1305734.0 (lanl/friendlyNets): Synthesis and degradation of ketone bodies
Organism: Polaromonas sp. EUR3 1.2.1
3 reactions and 5 genes.
The model file names no subsystems; reactions are grouped by the subsystem or pathway that their identifiers have in BiGG, VMH, KEGG or MetaCyc, so a group may be only a fragment of its pathway.

1. (R)-3-Hydroxybutanoate:NAD+ oxidoreductase (rxn00992_c0), EC 1.1.1.30
   NAD + (R)-3-Hydroxybutanoate ⇌ NADH + H+ + Acetoacetate  (cytosol)
   Genes: MCZ8256618.1

2. succinyl-CoA:acetoacetate CoA-transferase (rxn00290_c0), EC 2.8.3.5
   Succinyl-CoA + Acetoacetate ⇌ Succinate + Acetoacetyl-CoA  (cytosol)
   Genes: MCZ8257079.1 or MCZ8257074.1

3. (S)-3-hydroxy-3-methylglutaryl-CoA acetoacetate-lyase (acetyl-CoA-forming) (rxn00991_c0), EC 4.1.3.4
   HMG-CoA ⇌ Acetyl-CoA + Acetoacetate  (cytosol)
   Genes: MCZ8257989.1 or MCZ8254806.1

Genes: MCZ8257079.1, MCZ8257074.1, MCZ8256618.1, MCZ8257989.1, MCZ8254806.1